Thiamine metabolism in Eubacterium desmolans ATCC 43058
Subsystem of AGORA 1.03 Eubacterium desmolans ATCC 43058, a genome-scale metabolic model of Eubacterium desmolans ATCC 43058. It holds 7 reactions and 10 genes.

- ATP + L-cysteine + 1-deoxy-D-xylulose 5-phosphate + L-tyrosine → 4-Hydroxy-benzyl alcohol + 4-Methyl-5-(2-phosphoethyl)-thiazole + L-alanine + AMP + CO2 + H2O + H+ + Diphosphate in the cytosol. thiazole phosphate synthesis, encoded by unknown genes and (g.241166.CDS.195 or g.241166.CDS.1245 or g.241166.CDS.1254 or g.241166.CDS.1517) and unknown gene.
- 2-Methyl-4-amino-5-hydroxymethylpyrimidine diphosphate + 4-Methyl-5-(2-phosphoethyl)-thiazole + H+ → Diphosphate + Thiamin monophosphate in the cytosol. thiamine-phosphate diphosphorylase (EC 2.5.1.3), encoded by g.241166.CDS.860.
- ATP + Thiamin → AMP + H+ + Thiamine diphosphate in the cytosol. Thiamin Pyrophosphokinase (Ec 2.7.6.2), encoded by g.241166.CDS.104.
- H2O + Thiamin → 4-Amino-5-hydroxymethyl-2-methylpyrimidine + 4-Methyl-5-(2-hydroxyethyl)-thiazole + H+ in the cytosol. thiaminase (EC 3.5.99.2), encoded by g.241166.CDS.1333.
- 4-Amino-5-hydroxymethyl-2-methylpyrimidine + ATP → 4-Amino-2-methyl-5-phosphomethylpyrimidine + ADP + H+ in the cytosol. hydroxymethylpyrimidine kinase (ATP) (EC 2.7.1.49), encoded by g.241166.CDS.1553 or g.241166.CDS.588.
- 4-Amino-2-methyl-5-phosphomethylpyrimidine + ATP → 2-Methyl-4-amino-5-hydroxymethylpyrimidine diphosphate + ADP in the cytosol. phosphomethylpyrimidine kinase (EC 2.7.4.7), encoded by g.241166.CDS.588 or g.241166.CDS.1553.
- 4-Methyl-5-(2-hydroxyethyl)-thiazole + ATP → 4-Methyl-5-(2-phosphoethyl)-thiazole + ADP + H+ in the cytosol. hydroxyethylthiazole kinase (EC 2.7.1.50), encoded by g.241166.CDS.406.